One subsystem of SyntrophocurvumAlkaliphilum.mdl (vicru93/Community-scale-metabolic-modelling-in-AD), a genome-scale metabolic model of an organism or community that the file does not name: 8 reactions and 14 genes.
The model file names no subsystems; reactions are grouped by the subsystem or pathway that their identifiers have in BiGG, VMH, KEGG or MetaCyc, so a group may be only a fragment of its pathway.

1. ATP:4-amino-5-hydroxymethyl-2-methylpyrimidine 5-phosphotransferase, EC 2.7.1.49
   ATP + Toxopyrimidine => ADP + H+ + 4-Amino-5-phosphomethyl-2-methylpyrimidine  (cytosol)
   Genes: REF_Candidatus_Syntrophocurvum_alkaliphilum_rast.CDS.87 and REF_Candidatus_Syntrophocurvum_alkaliphilum_rast.CDS.87_mRNA
   Rhea 23099, 23097; KEGG R03471; MetaNetX MNXR100664

2. ATP:4-amino-2-methyl-5-phosphomethylpyrimidine phosphotransferase, EC 2.7.4.7
   ATP + H+ + 4-Amino-5-phosphomethyl-2-methylpyrimidine => ADP + 4-Amino-2-methyl-5-diphosphomethylpyrimidine  (cytosol)
   Genes: REF_Candidatus_Syntrophocurvum_alkaliphilum_rast.CDS.87 and REF_Candidatus_Syntrophocurvum_alkaliphilum_rast.CDS.87_mRNA
   Rhea 19896, 19894; KEGG R04509; MetaNetX MNXR103045

3. 2-methyl-4-amino-5-hydroxymethylpyrimidine-diphosphate:4-methyl-5-(2-phosphoethyl)-thiazole 2-methyl-4-aminopyridine-5-methenyltransferase, EC 2.5.1.3
   4-Methyl-5--2-phosphoethyl-thiazole + 4-Amino-2-methyl-5-diphosphomethylpyrimidine => PPi + Thiamine phosphate  (cytosol)
   Genes: REF_Candidatus_Syntrophocurvum_alkaliphilum_rast.CDS.2089 and REF_Candidatus_Syntrophocurvum_alkaliphilum_rast.CDS.89 and REF_Candidatus_Syntrophocurvum_alkaliphilum_rast.CDS.89_mRNA and REF_Candidatus_Syntrophocurvum_alkaliphilum_rast.CDS.2089_mRNA
   Rhea 22331, 22329; KEGG R03223; MetaNetX MNXR104908

4. thiamine-phosphate diphosphorylase, EC 2.5.1.3
   2 H+ + 4-Amino-2-methyl-5-diphosphomethylpyrimidine + 2-(2-Carboxy-4-methylthiazol-5-yl)ethyl phosphate => CO2 + PPi + Thiamine phosphate  (cytosol)
   Genes: REF_Candidatus_Syntrophocurvum_alkaliphilum_rast.CDS.2089 and REF_Candidatus_Syntrophocurvum_alkaliphilum_rast.CDS.89 and REF_Candidatus_Syntrophocurvum_alkaliphilum_rast.CDS.89_mRNA and REF_Candidatus_Syntrophocurvum_alkaliphilum_rast.CDS.2089_mRNA
   Rhea 47851, 47849; KEGG R10712; MetaNetX MNXR114031

5. ATP:thiamine diphosphotransferase, EC 2.7.6.2
   ATP + Thiamin => AMP + TPP + H+  (cytosol)
   Genes: REF_Candidatus_Syntrophocurvum_alkaliphilum_rast.CDS.2290 and REF_Candidatus_Syntrophocurvum_alkaliphilum_rast.CDS.2290_mRNA
   Rhea 11577, 11579; KEGG R00619; MetaNetX MNXR138867, MNXR104886

6. 1-Deoxy-D-xylulose-5-phosphate pyruvate-lyase (carboxylating), EC 2.2.1.7
   Pyruvate + H+ + Glyceraldehyde3-phosphate => CO2 + 1-deoxy-D-xylulose5-phosphate  (cytosol)
   Genes: REF_Candidatus_Syntrophocurvum_alkaliphilum_rast.CDS.377 and REF_Candidatus_Syntrophocurvum_alkaliphilum_rast.CDS.377_mRNA
   Rhea 12608, 12606; KEGG R05636; MetaNetX MNXR97831

7. ATP:4-methyl-5-(2-hydroxyethyl)-thiazole 2-phosphotransferase, EC 2.7.1.50
   ATP + 4-Methyl-5--2-hydroxyethyl-thiazole => ADP + H+ + 4-Methyl-5--2-phosphoethyl-thiazole  (cytosol)
   Genes: REF_Candidatus_Syntrophocurvum_alkaliphilum_rast.CDS.88 and REF_Candidatus_Syntrophocurvum_alkaliphilum_rast.CDS.88_mRNA
   Rhea 24213, 24215; KEGG R04448; MetaNetX MNXR100611

8. thiC (gene name), EC 4.1.99.17
   S-Adenosyl-L-methionine + AIR => Formate + L-Methionine + H+ + CO + 4-Amino-5-phosphomethyl-2-methylpyrimidine + 5'-Deoxyadenosine  (cytosol)
   Genes: REF_Candidatus_Syntrophocurvum_alkaliphilum_rast.CDS.2088 and REF_Candidatus_Syntrophocurvum_alkaliphilum_rast.CDS.2088_mRNA
   KEGG R03472

Genes: REF_Candidatus_Syntrophocurvum_alkaliphilum_rast.CDS.2089, REF_Candidatus_Syntrophocurvum_alkaliphilum_rast.CDS.89, REF_Candidatus_Syntrophocurvum_alkaliphilum_rast.CDS.89_mRNA, REF_Candidatus_Syntrophocurvum_alkaliphilum_rast.CDS.2089_mRNA, REF_Candidatus_Syntrophocurvum_alkaliphilum_rast.CDS.87, REF_Candidatus_Syntrophocurvum_alkaliphilum_rast.CDS.87_mRNA, REF_Candidatus_Syntrophocurvum_alkaliphilum_rast.CDS.2290, REF_Candidatus_Syntrophocurvum_alkaliphilum_rast.CDS.2290_mRNA, REF_Candidatus_Syntrophocurvum_alkaliphilum_rast.CDS.377, REF_Candidatus_Syntrophocurvum_alkaliphilum_rast.CDS.377_mRNA, REF_Candidatus_Syntrophocurvum_alkaliphilum_rast.CDS.88, REF_Candidatus_Syntrophocurvum_alkaliphilum_rast.CDS.88_mRNA, REF_Candidatus_Syntrophocurvum_alkaliphilum_rast.CDS.2088, REF_Candidatus_Syntrophocurvum_alkaliphilum_rast.CDS.2088_mRNA

Subsystem: Thiamine metabolism